Galactose metabolism in Actinobacillus pleuropneumoniae serovar 3 str JL03
Subsystem of AGORA2 Actinobacillus pleuropneumoniae serovar 3 str JL03, a genome-scale metabolic model of Actinobacillus pleuropneumoniae serovar 3 str JL03, version 2.01. It holds 8 reactions and 13 genes.

reaction | equation | compartment | EC | gene rule | PMID
DDPGALA: 2-dehydro-3-deoxy-6-phosphogalactonate aldolase | 2-Dehydro-3-deoxy-D-galactonate 6-phosphate ⇌ Glyceraldehyde 3-phosphate + Pyruvate | cytosol | 4.1.2.21 | folB [WP_005598448.1] or APJL_RS06775 or DRF63_RS05745 [WP_005597863.1] | -
KLGH: 3-Ketolactose galactohydrolase | 3-Ketolactose + H2O ⇌ 3-Keto-beta-D-galactose + beta D-glucose | cytosol | - | WP_012263050.1 or APJL_RS04980 | -
LACZ: b-galactosidase | H2O + Lactose → D-Galactose + D-glucose | cytosol | 3.2.1.23 | (APJL_RS04980 or WP_012263050.1) or (APJL_RS04980 or WP_012263050.1) | -
GALK: Galactokinase | ATP + D-Galactose → ADP + D-galactopyranose 1-phosphate + H+ | cytosol | 2.7.1.6 | APJL_RS04970 or WP_005608209.1 | -
GALT: Galactose-1-Phosphate Uridylyltransferase | D-galactopyranose 1-phosphate + H+ + UTP ⇌ Diphosphate + UDP-D-galactose(2-) | cytosol | 2.7.7.10, 2.7.7.64 | APJL_RS04965 or WP_005608207.1 | -
UDPG4E: UDPglucose 4-Epimerase | UDPglucose ⇌ UDP-D-galactose(2-) | cytosol | 5.1.3.2 | WP_005608531.1 or APJL_RS06520 | -
UGLT: UDPglucose-Hexose-1-Phosphate Uridylyltransferase | D-galactopyranose 1-phosphate + UDPglucose ⇌ D-Glucose 1-phosphate + UDP-D-galactose(2-) | cytosol | 2.7.7.12 | - | -
GALU: UTP-Glucose-1-Phosphate Uridylyltransferase | D-Glucose 1-phosphate + H+ + UTP ⇌ Diphosphate + UDPglucose | cytosol | 2.7.7.9 | WP_005600805.1 or APJL_RS03135 | -

Genes: folB, APJL_RS06775, DRF63_RS05745, APJL_RS04970, WP_005608209.1, APJL_RS04965, WP_005608207.1, WP_005600805.1, APJL_RS03135, WP_012263050.1, APJL_RS04980, WP_005608531.1, APJL_RS06520